A KEGG organism pathway
Organism: Halothece sp. PCC 7418 (Prokaryotes > Bacteria > Cyanobacteriota > Halothece)
The steps and any description are KEGG's general ones. This genome's genes are matched to them by orthology.

## Reactions
- 2-Hydroxymuconate <=> gamma-Oxalocrotonate (R03966, EC 5.3.2.6). Catalysed by 4-oxalocrotonate tautomerase: PCC7418_1770.
- Acetaldehyde => Acetyl-CoA. Acetaldehyde + CoA + NAD+ <=> Acetyl-CoA + NADH + H+ (R00228, EC 1.2.1.10). Catalysed by acetaldehyde dehydrogenase / alcohol dehydrogenase: PCC7418_0532.
- 2-Hydroxy-5-methyl-cis,cis-muconate <=> 2-Oxo-5-methyl-cis-muconate (R05389, EC 5.3.2.6). Catalysed by 4-oxalocrotonate tautomerase: PCC7418_1770.
- Phenol => 4-Hydroxybenzoate. 4-Hydroxybenzoate <=> Phenol + CO2 (R01238, EC 4.1.1.61). Catalysed by flavin prenyltransferase: PCC7418_0947.
- 1-Hydroxymethylnaphthalene => 1-Naphthaldehyde. 1-Hydroxymethylnaphthalene + NAD+ <=> 1-Naphthaldehyde + NADH + H+ (R06917, EC 1.1.1.1). Catalysed by S-(hydroxymethyl)glutathione dehydrogenase / alcohol dehydrogenase: PCC7418_3313; acetaldehyde dehydrogenase / alcohol dehydrogenase: PCC7418_0532; alcohol dehydrogenase, propanol-preferring: PCC7418_2959.
- (2-Naphthyl)methanol => 2-Naphthaldehyde. (2-Naphthyl)methanol + NAD+ <=> 2-Naphthaldehyde + NADH + H+ (R06927, EC 1.1.1.1). Catalysed by S-(hydroxymethyl)glutathione dehydrogenase / alcohol dehydrogenase: PCC7418_3313; acetaldehyde dehydrogenase / alcohol dehydrogenase: PCC7418_0532; alcohol dehydrogenase, propanol-preferring: PCC7418_2959.

The pathway described above: Degradation of aromatic compounds - Halothece sp. PCC 7418
KEGG pathway hao01220
Class: Pathway map

Microorganisms are known to be capable of degrading diverse chemical substances including man-made chemicals in the environment that are mostly aromatic compounds. This diagram illustrates combination patterns of reaction modules for biodegradation of aromatic compounds, consisting of three main types of ring dihydroxylation modules, followed by meta- or ortho-cleavage modules, together with an optional preprocessing module for converting methyl group to carboxyl group on the aromatic ring.
